modelKMX_SOD (edkerk/pcSecYeastSpecies): Reactions with no subsystem (part 25 of 106)
Organism: an organism or community that the file does not name
17127 reactions and 738 genes.

5169. KLMA 30348 ERAD sec Dsk2p Rad23p Uba1p complex
   KLMA 30348 misf G6 -> KLMA 30348 misfolding  (cytoplasm)

5170. KLMA_30348_degradation_misfolding_c
   KLMA 30348 misfolding -> KLMA 30348 subunit  (cytoplasm)

5171. r_KLMA_30348_subunit_degradation
   401 ATP + 401 H2O + KLMA 30348 subunit -> 401 H+ + 401 ADP + 401 phosphate + 27 L-glycine + 16 L-serine + 16 L-glutamate + 9 L-glutamine + 7 L-aspartate + 35 L-alanine + 12 L-asparagine + 13 L-arginine + 14 L-threonine + 6 L-cysteine + 6 L-tryptophan + 13 L-methionine + 25 L-leucine + 23 L-valine + 20 L-isoleucine + 9 L-lysine + 19 L-proline + 8 L-histidine + 21 L-phenylalanine + 11 L-tyrosine  (cytoplasm)

5172. KLMA_30348_cycle_accumulation
   KLMA_30348_misf -> KLMA_30348_misf2  (endoplasmic reticulum)

5173. KLMA_30348 Mature
   KLMA_30348[Golgi] -> KLMA 30348 mature[Golgi]  (Golgi)

5174. KLMA 30349 OG M1 M9 ERAD2B
   KLMA_30349_OG_M1_M9_misf -> KLMA_30349_OG_M1_M9_misf_G1  (endoplasmic reticulum)

5175. KLMA 30349 OG M1 M9 GPImisfoldII
   KLMA_30349_OG_M1_M9_misf_G3 -> KLMA_30349_OG_M1_M9_misf_G4  (endoplasmic reticulum)

5176. KLMA_30349_OG_M1_M9_Survaliancecplx formation of misfoled protein_Yos9p_Hrd3p_Hrd1p_Usa1p_Der1p
   KLMA_30349_OG_M1_M9_misf_G4 -> KLMA_30349_OG_M1_M9_misf_G5  (endoplasmic reticulum)

5177. KLMA_30349_degradation_misfolding_c
   KLMA 30349 misfolding -> KLMA 30349 subunit  (cytoplasm)

5178. r_KLMA_30349_subunit_degradation
   566 ATP + 566 H2O + KLMA 30349 subunit -> 566 H+ + 566 ADP + 566 phosphate + 24 L-glycine + 28 L-serine + 31 L-glutamate + 12 L-glutamine + 33 L-aspartate + 21 L-alanine + 25 L-asparagine + 17 L-arginine + 23 L-threonine + 8 L-cysteine + 11 L-tryptophan + 5 L-methionine + 23 L-leucine + 21 L-valine + 23 L-isoleucine + 32 L-lysine + 29 L-proline + 12 L-histidine + 33 L-phenylalanine + 26 L-tyrosine  (cytoplasm)

5179. KLMA 30349 OG M1 M9 cycle accumulation
   KLMA_30349_OG_M1_M9_misf -> KLMA_30349_OG_M1_M9_misf2  (endoplasmic reticulum)

5180. KLMA 30349 OG M1 M8 GLNG Golgi N linked glycosylation I sec Och1p complex
   GDP-alpha-D-mannose[Golgi] + KLMA 30349 OG M1 M8[Golgi] -> GDP[Golgi] + KLMA 30349 OG M1 M8 GNG G1[Golgi]  (Golgi)

5181. KLMA 30349 OG M1 M8 GLNG Golgi N linked glycosylation II sec MPOLI complex
   GDP-alpha-D-mannose[Golgi] + KLMA 30349 OG M1 M8 GNG G1[Golgi] -> GDP[Golgi] + KLMA 30349 OG M1 M8 GNG G2[Golgi]  (Golgi)

5182. KLMA 30349 OG M1 M8 GLNG Golgi N linked glycosylation III sec MPoLII complex
   7.8 GDP-alpha-D-mannose[Golgi] + KLMA 30349 OG M1 M8 GNG G2[Golgi] -> 7.8 GDP[Golgi] + KLMA 30349 OG M1 M8 GNG G3[Golgi]  (Golgi)

5183. KLMA 30349 OG M1 M8 GLNG Golgi N linked glycosylation II sec Mnn1p Mnn2p Mnn5p complex
   GDP-alpha-D-mannose[Golgi] + KLMA 30349 OG M1 M8 GNG G3[Golgi] -> GDP[Golgi] + KLMA 30349 OG M1 M8 GNG G4[Golgi]  (Golgi)

5184. KLMA 30349 OG M1 M8 GNG G4 GLOG Golgi O linked manosylation I sec Kre2p ktr1p ktr3p complex
   6 GDP-alpha-D-mannose[Golgi] + KLMA 30349 OG M1 M8 GNG G4[Golgi] -> 6 GDP[Golgi] + KLMA 30349 OG M1 M8 GNG G4 GOG G1[Golgi]  (Golgi)

5185. KLMA 30349 OG M1 M8 GNG G4 GLOG Golgi O linked manosylation II sec Mnn1p complex
   4 GDP-alpha-D-mannose[Golgi] + KLMA 30349 OG M1 M8 GNG G4 GOG G1[Golgi] -> 4 GDP[Golgi] + KLMA 30349 OG M1 M8 GNG G4 GOG G2[Golgi]  (Golgi)

5186. KLMA_30349_OG_M1_M8_GNG_G4_GOG_G2 Mature
   KLMA 30349 OG M1 M8 GNG G4 GOG G2[Golgi] -> KLMA 30349 OG M1 M8 GNG G4 GOG G2 mature[Golgi]  (Golgi)

5187. KLMA 30349 OG M1 M8 GNG G4 GOG G2 mature transportFromGolgiToOthercompartment
   KLMA 30349 OG M1 M8 GNG G4 GOG G2 mature[Golgi] -> KLMA 30349 folding[Golgi]  (Golgi)

5188. KLMA_30352_ERAD2B
   KLMA_30352_misf -> KLMA_30352_misf_G1  (endoplasmic reticulum)

5189. KLMA_30352_ER no real function3
   KLMA_30352_misf_G1 -> KLMA_30352_misf_G2  (endoplasmic reticulum)

5190. KLMA_30352_ER no real function4
   KLMA_30352_misf_G2 -> KLMA_30352_misf_G3  (endoplasmic reticulum)

5191. KLMA 30352 GPImisfoldII
   KLMA_30352_misf_G3 -> KLMA_30352_misf_G4  (endoplasmic reticulum)

5192. KLMA_30352_Survaliancecplx formation of misfoled protein_Yos9p_Hrd3p_Hrd1p_Usa1p_Der1p
   KLMA_30352_misf_G4 -> KLMA_30352_misf_G5  (endoplasmic reticulum)

5193. KLMA 30352 ERAD sec Dsk2p Rad23p Uba1p complex
   KLMA 30352 misf G6 -> KLMA 30352 misfolding  (cytoplasm)

5194. KLMA_30352_degradation_misfolding_c
   KLMA 30352 misfolding -> KLMA 30352 subunit  (cytoplasm)

5195. r_KLMA_30352_subunit_degradation
   1075 ATP + 1075 H2O + KLMA 30352 subunit -> 1075 H+ + 1075 ADP + 1075 phosphate + 55 L-glycine + 89 L-serine + 30 L-glutamate + 20 L-glutamine + 43 L-aspartate + 41 L-alanine + 57 L-asparagine + 45 L-arginine + 39 L-threonine + 15 L-cysteine + 8 L-tryptophan + 18 L-methionine + 77 L-leucine + 53 L-valine + 75 L-isoleucine + 34 L-lysine + 27 L-proline + 9 L-histidine + 57 L-phenylalanine + 36 L-tyrosine  (cytoplasm)

5196. KLMA_30352_cycle_accumulation
   KLMA_30352_misf -> KLMA_30352_misf2  (endoplasmic reticulum)

5197. KLMA_30352 Mature
   KLMA_30352[Golgi] -> KLMA 30352 mature[Golgi]  (Golgi)

5198. KLMA 30357 M9 ERAD2B
   KLMA_30357_M9_misf -> KLMA_30357_M9_misf_G1  (endoplasmic reticulum)

5199. KLMA 30357 M9 GPImisfoldII
   KLMA_30357_M9_misf_G3 -> KLMA_30357_M9_misf_G4  (endoplasmic reticulum)

5200. KLMA 30357 M9 sec Cue1p Ubc6p Ubc7p Hrd1p Hrd3p Der1p complex
   KLMA_30357_M9_misf_G4 -> KLMA_30357_M9_misf_G5  (endoplasmic reticulum)

5201. KLMA 30357 M9 ERADM2 sec Cue1p Ubc6p Ubc7p Doa10p complex
   KLMA_30357_M9_misf_G4 -> KLMA_30357_M9_misf_G5  (endoplasmic reticulum)

5202. KLMA_30357_degradation_misfolding_c
   KLMA 30357 misfolding -> KLMA 30357 subunit  (cytoplasm)

5203. r_KLMA_30357_subunit_degradation
   422 ATP + 422 H2O + KLMA 30357 subunit -> 422 H+ + 422 ADP + 422 phosphate + 22 L-glycine + 30 L-serine + 15 L-glutamate + 7 L-glutamine + 9 L-aspartate + 29 L-alanine + 16 L-asparagine + 13 L-arginine + 21 L-threonine + 3 L-cysteine + 3 L-tryptophan + 5 L-methionine + 36 L-leucine + 23 L-valine + 24 L-isoleucine + 29 L-lysine + 11 L-proline + 4 L-histidine + 15 L-phenylalanine + 11 L-tyrosine  (cytoplasm)

5204. KLMA 30357 M9 cycle accumulation
   KLMA_30357_M9_misf -> KLMA_30357_M9_misf2  (endoplasmic reticulum)

5205. KLMA 30357 M8 GLNG Golgi N linked glycosylation I sec Och1p complex
   GDP-alpha-D-mannose[Golgi] + KLMA 30357 M8[Golgi] -> GDP[Golgi] + KLMA 30357 M8 GNG G1[Golgi]  (Golgi)

5206. KLMA 30357 M8 GLNG Golgi N linked glycosylation II sec MPOLI complex
   GDP-alpha-D-mannose[Golgi] + KLMA 30357 M8 GNG G1[Golgi] -> GDP[Golgi] + KLMA 30357 M8 GNG G2[Golgi]  (Golgi)

5207. KLMA 30357 M8 GLNG Golgi N linked glycosylation III sec MPoLII complex
   7.8 GDP-alpha-D-mannose[Golgi] + KLMA 30357 M8 GNG G2[Golgi] -> 7.8 GDP[Golgi] + KLMA 30357 M8 GNG G3[Golgi]  (Golgi)

5208. KLMA 30357 M8 GLNG Golgi N linked glycosylation II sec Mnn1p Mnn2p Mnn5p complex
   GDP-alpha-D-mannose[Golgi] + KLMA 30357 M8 GNG G3[Golgi] -> GDP[Golgi] + KLMA 30357 M8 GNG G4[Golgi]  (Golgi)

5209. KLMA_30357_M8_GNG_G4 Mature
   KLMA 30357 M8 GNG G4[Golgi] -> KLMA 30357 M8 GNG G4 mature[Golgi]  (Golgi)

5210. KLMA 30378 OG M1 M9 ERAD2B
   KLMA_30378_OG_M1_M9_misf -> KLMA_30378_OG_M1_M9_misf_G1  (endoplasmic reticulum)

5211. KLMA 30378 OG M1 M9 GPImisfoldII
   KLMA_30378_OG_M1_M9_misf_G3 -> KLMA_30378_OG_M1_M9_misf_G4  (endoplasmic reticulum)

5212. KLMA_30378_OG_M1_M9_Survaliancecplx formation of misfoled protein_Yos9p_Hrd3p_Hrd1p_Usa1p_Der1p
   KLMA_30378_OG_M1_M9_misf_G4 -> KLMA_30378_OG_M1_M9_misf_G5  (endoplasmic reticulum)

5213. KLMA_30378_degradation_misfolding_c
   KLMA 30378 misfolding -> KLMA 30378 subunit  (cytoplasm)

5214. r_KLMA_30378_subunit_degradation
   967 ATP + 967 H2O + KLMA 30378 subunit -> 967 H+ + 967 ADP + 967 phosphate + 47 L-glycine + 65 L-serine + 33 L-glutamate + 13 L-glutamine + 41 L-aspartate + 61 L-alanine + 21 L-asparagine + 28 L-arginine + 40 L-threonine + 4 L-cysteine + 20 L-tryptophan + 20 L-methionine + 67 L-leucine + 53 L-valine + 56 L-isoleucine + 40 L-lysine + 26 L-proline + 13 L-histidine + 55 L-phenylalanine + 42 L-tyrosine  (cytoplasm)

5215. KLMA 30378 OG M1 M9 cycle accumulation
   KLMA_30378_OG_M1_M9_misf -> KLMA_30378_OG_M1_M9_misf2  (endoplasmic reticulum)

5216. KLMA 30378 OG M1 M8 GLNG Golgi N linked glycosylation I sec Och1p complex
   2 GDP-alpha-D-mannose[Golgi] + KLMA 30378 OG M1 M8[Golgi] -> 2 GDP[Golgi] + KLMA 30378 OG M1 M8 GNG G1[Golgi]  (Golgi)

5217. KLMA 30378 OG M1 M8 GLNG Golgi N linked glycosylation II sec MPOLI complex
   2 GDP-alpha-D-mannose[Golgi] + KLMA 30378 OG M1 M8 GNG G1[Golgi] -> 2 GDP[Golgi] + KLMA 30378 OG M1 M8 GNG G2[Golgi]  (Golgi)

5218. KLMA 30378 OG M1 M8 GLNG Golgi N linked glycosylation III sec MPoLII complex
   15.6 GDP-alpha-D-mannose[Golgi] + KLMA 30378 OG M1 M8 GNG G2[Golgi] -> 15.6 GDP[Golgi] + KLMA 30378 OG M1 M8 GNG G3[Golgi]  (Golgi)

5219. KLMA 30378 OG M1 M8 GLNG Golgi N linked glycosylation II sec Mnn1p Mnn2p Mnn5p complex
   2 GDP-alpha-D-mannose[Golgi] + KLMA 30378 OG M1 M8 GNG G3[Golgi] -> 2 GDP[Golgi] + KLMA 30378 OG M1 M8 GNG G4[Golgi]  (Golgi)

5220. KLMA 30378 OG M1 M8 GNG G4 GLOG Golgi O linked manosylation I sec Kre2p ktr1p ktr3p complex
   3 GDP-alpha-D-mannose[Golgi] + KLMA 30378 OG M1 M8 GNG G4[Golgi] -> 3 GDP[Golgi] + KLMA 30378 OG M1 M8 GNG G4 GOG G1[Golgi]  (Golgi)

5221. KLMA 30378 OG M1 M8 GNG G4 GLOG Golgi O linked manosylation II sec Mnn1p complex
   2 GDP-alpha-D-mannose[Golgi] + KLMA 30378 OG M1 M8 GNG G4 GOG G1[Golgi] -> 2 GDP[Golgi] + KLMA 30378 OG M1 M8 GNG G4 GOG G2[Golgi]  (Golgi)

5222. KLMA_30378_OG_M1_M8_GNG_G4_GOG_G2 Mature
   KLMA 30378 OG M1 M8 GNG G4 GOG G2[Golgi] -> KLMA 30378 OG M1 M8 GNG G4 GOG G2 mature[Golgi]  (Golgi)

5223. KLMA_30412_ERAD2B
   KLMA_30412_misf -> KLMA_30412_misf_G1  (endoplasmic reticulum)

5224. KLMA_30412_ER no real function3
   KLMA_30412_misf_G1 -> KLMA_30412_misf_G2  (endoplasmic reticulum)

5225. KLMA_30412_ER no real function4
   KLMA_30412_misf_G2 -> KLMA_30412_misf_G3  (endoplasmic reticulum)

5226. KLMA 30412 GPImisfoldII
   KLMA_30412_misf_G3 -> KLMA_30412_misf_G4  (endoplasmic reticulum)

5227. KLMA_30412_Survaliancecplx formation of misfoled protein_Yos9p_Hrd3p_Hrd1p_Usa1p_Der1p
   KLMA_30412_misf_G4 -> KLMA_30412_misf_G5  (endoplasmic reticulum)

5228. KLMA 30412 ERAD sec Dsk2p Rad23p Uba1p complex
   KLMA 30412 misf G6 -> KLMA 30412 misfolding  (cytoplasm)

5229. KLMA_30412_degradation_misfolding_c
   KLMA 30412 misfolding -> KLMA 30412 subunit  (cytoplasm)

5230. r_KLMA_30412_subunit_degradation
   356 ATP + 356 H2O + KLMA 30412 subunit -> 356 H+ + 356 ADP + 356 phosphate + 14 L-glycine + 27 L-serine + 11 L-glutamate + 5 L-glutamine + 13 L-aspartate + 14 L-alanine + 9 L-asparagine + 14 L-arginine + 16 L-threonine + 3 L-cysteine + 7 L-tryptophan + 3 L-methionine + 41 L-leucine + 17 L-valine + 20 L-isoleucine + 5 L-lysine + 15 L-proline + 8 L-histidine + 19 L-phenylalanine + 14 L-tyrosine  (cytoplasm)

5231. KLMA_30412_cycle_accumulation
   KLMA_30412_misf -> KLMA_30412_misf2  (endoplasmic reticulum)

5232. KLMA_30412 Mature
   KLMA_30412[Golgi] -> KLMA 30412 mature[Golgi]  (Golgi)

5233. KLMA_30418_ERAD2B
   KLMA_30418_misf -> KLMA_30418_misf_G1  (endoplasmic reticulum)

5234. KLMA_30418_ER no real function3
   KLMA_30418_misf_G1 -> KLMA_30418_misf_G2  (endoplasmic reticulum)

5235. KLMA_30418_ER no real function4
   KLMA_30418_misf_G2 -> KLMA_30418_misf_G3  (endoplasmic reticulum)

5236. KLMA 30418 GPImisfoldII
   KLMA_30418_misf_G3 -> KLMA_30418_misf_G4  (endoplasmic reticulum)

5237. KLMA_30418_Survaliancecplx formation of misfoled protein_Yos9p_Hrd3p_Hrd1p_Usa1p_Der1p
   KLMA_30418_misf_G4 -> KLMA_30418_misf_G5  (endoplasmic reticulum)

5238. KLMA 30418 ERAD sec Dsk2p Rad23p Uba1p complex
   KLMA 30418 misf G6 -> KLMA 30418 misfolding  (cytoplasm)

5239. KLMA_30418_degradation_misfolding_c
   KLMA 30418 misfolding -> KLMA 30418 subunit  (cytoplasm)

5240. r_KLMA_30418_subunit_degradation
   676 ATP + 676 H2O + KLMA 30418 subunit -> 676 H+ + 676 ADP + 676 phosphate + 28 L-glycine + 33 L-serine + 20 L-glutamate + 30 L-glutamine + 29 L-aspartate + 38 L-alanine + 21 L-asparagine + 24 L-arginine + 34 L-threonine + 7 L-cysteine + 12 L-tryptophan + 10 L-methionine + 48 L-leucine + 38 L-valine + 38 L-isoleucine + 26 L-lysine + 18 L-proline + 22 L-histidine + 26 L-phenylalanine + 19 L-tyrosine  (cytoplasm)

5241. KLMA_30418_cycle_accumulation
   KLMA_30418_misf -> KLMA_30418_misf2  (endoplasmic reticulum)

5242. KLMA_30418 Mature
   KLMA_30418[Golgi] -> KLMA 30418 mature[Golgi]  (Golgi)

5243. KLMA_30421_ERAD2B
   KLMA_30421_misf -> KLMA_30421_misf_G1  (endoplasmic reticulum)

5244. KLMA_30421_ER no real function3
   KLMA_30421_misf_G1 -> KLMA_30421_misf_G2  (endoplasmic reticulum)

5245. KLMA_30421_ER no real function4
   KLMA_30421_misf_G2 -> KLMA_30421_misf_G3  (endoplasmic reticulum)

5246. KLMA 30421 GPImisfoldII
   KLMA_30421_misf_G3 -> KLMA_30421_misf_G4  (endoplasmic reticulum)

5247. KLMA 30421 sec Cue1p Ubc6p Ubc7p Hrd1p Hrd3p Der1p complex
   KLMA_30421_misf_G4 -> KLMA_30421_misf_G5  (endoplasmic reticulum)

5248. KLMA_30421_ERADM2_sec_Cue1p_Ubc6p_Ubc7p_Doa10p_complex
   KLMA_30421_misf_G4 -> KLMA_30421_misf_G5  (endoplasmic reticulum)

5249. KLMA 30421 ERAD sec Dsk2p Rad23p Uba1p complex
   KLMA 30421 misf G6 -> KLMA 30421 misfolding  (cytoplasm)

5250. KLMA_30421_degradation_misfolding_c
   KLMA 30421 misfolding -> KLMA 30421 subunit  (cytoplasm)

5251. r_KLMA_30421_subunit_degradation
   832 ATP + 832 H2O + KLMA 30421 subunit -> 832 H+ + 832 ADP + 832 phosphate + 48 L-glycine + 53 L-serine + 34 L-glutamate + 27 L-glutamine + 25 L-aspartate + 49 L-alanine + 41 L-asparagine + 18 L-arginine + 27 L-threonine + 13 L-cysteine + 8 L-tryptophan + 14 L-methionine + 60 L-leucine + 60 L-valine + 35 L-isoleucine + 37 L-lysine + 28 L-proline + 11 L-histidine + 30 L-phenylalanine + 23 L-tyrosine  (cytoplasm)

5252. KLMA_30421_cycle_accumulation
   KLMA_30421_misf -> KLMA_30421_misf2  (endoplasmic reticulum)

5253. KLMA_30421 Mature
   KLMA_30421[Golgi] -> KLMA 30421 mature[Golgi]  (Golgi)

5254. KLMA_30421_mature_GLER3_final demand
   KLMA_30421_mature -> KLMA_30421_folding  (endoplasmic reticulum)

5255. KLMA_30424 folding into m
   KLMA 30424 peptide -> KLMA 30424 folding  (mitochondrion)

5256. KLMA_30424 Misfolding
   KLMA 30424 folding -> KLMA 30424 misfolding  (mitochondrion)

5257. KLMA_30424 Misfolding
   KLMA 30424 misfolding -> KLMA 30424 subunit  (mitochondrion)

5258. KLMA_30426_ERAD2B
   KLMA_30426_misf -> KLMA_30426_misf_G1  (endoplasmic reticulum)

5259. KLMA_30426_ER no real function3
   KLMA_30426_misf_G1 -> KLMA_30426_misf_G2  (endoplasmic reticulum)

5260. KLMA_30426_ER no real function4
   KLMA_30426_misf_G2 -> KLMA_30426_misf_G3  (endoplasmic reticulum)

5261. KLMA 30426 GPImisfoldII
   KLMA_30426_misf_G3 -> KLMA_30426_misf_G4  (endoplasmic reticulum)

5262. KLMA 30426 sec Cue1p Ubc6p Ubc7p Hrd1p Hrd3p Der1p complex
   KLMA_30426_misf_G4 -> KLMA_30426_misf_G5  (endoplasmic reticulum)

5263. KLMA_30426_ERADM2_sec_Cue1p_Ubc6p_Ubc7p_Doa10p_complex
   KLMA_30426_misf_G4 -> KLMA_30426_misf_G5  (endoplasmic reticulum)

5264. KLMA 30426 ERAD sec Dsk2p Rad23p Uba1p complex
   KLMA 30426 misf G6 -> KLMA 30426 misfolding  (cytoplasm)

5265. KLMA_30426_degradation_misfolding_c
   KLMA 30426 misfolding -> KLMA 30426 subunit  (cytoplasm)

5266. r_KLMA_30426_subunit_degradation
   751 ATP + 751 H2O + KLMA 30426 subunit -> 751 H+ + 751 ADP + 751 phosphate + 49 L-glycine + 46 L-serine + 32 L-glutamate + 17 L-glutamine + 29 L-aspartate + 31 L-alanine + 14 L-asparagine + 17 L-arginine + 30 L-threonine + 11 L-cysteine + 6 L-tryptophan + 12 L-methionine + 64 L-leucine + 39 L-valine + 36 L-isoleucine + 48 L-lysine + 26 L-proline + 15 L-histidine + 28 L-phenylalanine + 29 L-tyrosine  (cytoplasm)

5267. KLMA_30426_cycle_accumulation
   KLMA_30426_misf -> KLMA_30426_misf2  (endoplasmic reticulum)

5268. KLMA_30426 Mature
   KLMA_30426[Golgi] -> KLMA 30426 mature[Golgi]  (Golgi)

5269. KLMA_30426_mature_GLER3_final demand
   KLMA_30426_mature -> KLMA_30426_folding  (endoplasmic reticulum)

5270. KLMA 30430 M9 ERAD2B
   KLMA_30430_M9_misf -> KLMA_30430_M9_misf_G1  (endoplasmic reticulum)

5271. KLMA 30430 M9 GPImisfoldII
   KLMA_30430_M9_misf_G3 -> KLMA_30430_M9_misf_G4  (endoplasmic reticulum)

5272. KLMA 30430 M9 sec Cue1p Ubc6p Ubc7p Hrd1p Hrd3p Der1p complex
   KLMA_30430_M9_misf_G4 -> KLMA_30430_M9_misf_G5  (endoplasmic reticulum)

5273. KLMA 30430 M9 ERADM2 sec Cue1p Ubc6p Ubc7p Doa10p complex
   KLMA_30430_M9_misf_G4 -> KLMA_30430_M9_misf_G5  (endoplasmic reticulum)

5274. KLMA_30430_degradation_misfolding_c
   KLMA 30430 misfolding -> KLMA 30430 subunit  (cytoplasm)

5275. r_KLMA_30430_subunit_degradation
   413 ATP + 413 H2O + KLMA 30430 subunit -> 413 H+ + 413 ADP + 413 phosphate + 12 L-glycine + 16 L-serine + 20 L-glutamate + 12 L-glutamine + 14 L-aspartate + 14 L-alanine + 8 L-asparagine + 15 L-arginine + 21 L-threonine + 5 L-cysteine + 8 L-tryptophan + 7 L-methionine + 34 L-leucine + 25 L-valine + 15 L-isoleucine + 24 L-lysine + 13 L-proline + 15 L-histidine + 25 L-phenylalanine + 16 L-tyrosine  (cytoplasm)

5276. KLMA 30430 M9 cycle accumulation
   KLMA_30430_M9_misf -> KLMA_30430_M9_misf2  (endoplasmic reticulum)

5277. KLMA 30430 M8 GLNG Golgi N linked glycosylation I sec Och1p complex
   GDP-alpha-D-mannose[Golgi] + KLMA 30430 M8[Golgi] -> GDP[Golgi] + KLMA 30430 M8 GNG G1[Golgi]  (Golgi)

5278. KLMA 30430 M8 GLNG Golgi N linked glycosylation II sec MPOLI complex
   GDP-alpha-D-mannose[Golgi] + KLMA 30430 M8 GNG G1[Golgi] -> GDP[Golgi] + KLMA 30430 M8 GNG G2[Golgi]  (Golgi)

5279. KLMA 30430 M8 GLNG Golgi N linked glycosylation III sec MPoLII complex
   7.8 GDP-alpha-D-mannose[Golgi] + KLMA 30430 M8 GNG G2[Golgi] -> 7.8 GDP[Golgi] + KLMA 30430 M8 GNG G3[Golgi]  (Golgi)

5280. KLMA 30430 M8 GLNG Golgi N linked glycosylation II sec Mnn1p Mnn2p Mnn5p complex
   GDP-alpha-D-mannose[Golgi] + KLMA 30430 M8 GNG G3[Golgi] -> GDP[Golgi] + KLMA 30430 M8 GNG G4[Golgi]  (Golgi)

5281. KLMA_30430_M8_GNG_G4 Mature
   KLMA 30430 M8 GNG G4[Golgi] -> KLMA 30430 M8 GNG G4 mature[Golgi]  (Golgi)

5282. KLMA_30430_M8_GNG_G4_mature_GLER3_final demand
   KLMA_30430_mature -> KLMA_30430_folding  (endoplasmic reticulum)

5283. KLMA 30456 OG M1 ERAD2B
   KLMA_30456_OG_M1_misf -> KLMA_30456_OG_M1_misf_G1  (endoplasmic reticulum)

5284. KLMA_30456_OG_M1_ER no real function3
   KLMA_30456_OG_M1_misf_G1 -> KLMA_30456_OG_M1_misf_G2  (endoplasmic reticulum)

5285. KLMA_30456_OG_M1_ER no real function4
   KLMA_30456_OG_M1_misf_G2 -> KLMA_30456_OG_M1_misf_G3  (endoplasmic reticulum)

5286. KLMA 30456 OG M1 GPImisfoldII
   KLMA_30456_OG_M1_misf_G3 -> KLMA_30456_OG_M1_misf_G4  (endoplasmic reticulum)

5287. KLMA 30456 OG M1 sec Cue1p Ubc6p Ubc7p Hrd1p Hrd3p Der1p complex
   KLMA_30456_OG_M1_misf_G4 -> KLMA_30456_OG_M1_misf_G5  (endoplasmic reticulum)

5288. KLMA 30456 OG M1 ERADM2 sec Cue1p Ubc6p Ubc7p Doa10p complex
   KLMA_30456_OG_M1_misf_G4 -> KLMA_30456_OG_M1_misf_G5  (endoplasmic reticulum)

5289. KLMA_30456_degradation_misfolding_c
   KLMA 30456 misfolding -> KLMA 30456 subunit  (cytoplasm)

5290. r_KLMA_30456_subunit_degradation
   847 ATP + 847 H2O + KLMA 30456 subunit -> 847 H+ + 847 ADP + 847 phosphate + 19 L-glycine + 61 L-serine + 56 L-glutamate + 22 L-glutamine + 55 L-aspartate + 37 L-alanine + 15 L-asparagine + 21 L-arginine + 34 L-threonine + 4 L-cysteine + 7 L-tryptophan + 7 L-methionine + 59 L-leucine + 51 L-valine + 40 L-isoleucine + 59 L-lysine + 38 L-proline + 17 L-histidine + 27 L-phenylalanine + 24 L-tyrosine  (cytoplasm)

5291. KLMA 30456 OG M1 cycle accumulation
   KLMA_30456_OG_M1_misf -> KLMA_30456_OG_M1_misf2  (endoplasmic reticulum)

5292. KLMA 30456 OG M1 GLOG Golgi O linked manosylation I sec Kre2p ktr1p ktr3p complex
   12 GDP-alpha-D-mannose[Golgi] + KLMA 30456 OG M1[Golgi] -> 12 GDP[Golgi] + KLMA 30456 OG M1 GOG G1[Golgi]  (Golgi)

5293. KLMA 30456 OG M1 GLOG Golgi O linked manosylation II sec Mnn1p complex
   8 GDP-alpha-D-mannose[Golgi] + KLMA 30456 OG M1 GOG G1[Golgi] -> 8 GDP[Golgi] + KLMA 30456 OG M1 GOG G2[Golgi]  (Golgi)

5294. KLMA_30456_OG_M1_GOG_G2 Mature
   KLMA 30456 OG M1 GOG G2[Golgi] -> KLMA 30456 OG M1 GOG G2 mature[Golgi]  (Golgi)

5295. KLMA_30456_OG_M1_GOG_G2_mature_GLER3_final demand
   KLMA_30456_mature -> KLMA_30456_folding  (endoplasmic reticulum)

5296. KLMA_30461_ERAD2B
   KLMA_30461_misf -> KLMA_30461_misf_G1  (endoplasmic reticulum)

5297. KLMA_30461_ER no real function3
   KLMA_30461_misf_G1 -> KLMA_30461_misf_G2  (endoplasmic reticulum)

5298. KLMA_30461_ER no real function4
   KLMA_30461_misf_G2 -> KLMA_30461_misf_G3  (endoplasmic reticulum)

5299. KLMA 30461 GPImisfoldII
   KLMA_30461_misf_G3 -> KLMA_30461_misf_G4  (endoplasmic reticulum)

5300. KLMA 30461 sec Cue1p Ubc6p Ubc7p Hrd1p Hrd3p Der1p complex
   KLMA_30461_misf_G4 -> KLMA_30461_misf_G5  (endoplasmic reticulum)

5301. KLMA_30461_ERADM2_sec_Cue1p_Ubc6p_Ubc7p_Doa10p_complex
   KLMA_30461_misf_G4 -> KLMA_30461_misf_G5  (endoplasmic reticulum)

5302. KLMA 30461 ERAD sec Dsk2p Rad23p Uba1p complex
   KLMA 30461 misf G6 -> KLMA 30461 misfolding  (cytoplasm)

5303. KLMA_30461_degradation_misfolding_c
   KLMA 30461 misfolding -> KLMA 30461 subunit  (cytoplasm)

5304. r_KLMA_30461_subunit_degradation
   583 ATP + 583 H2O + KLMA 30461 subunit -> 583 H+ + 583 ADP + 583 phosphate + 25 L-glycine + 28 L-serine + 22 L-glutamate + 13 L-glutamine + 20 L-aspartate + 28 L-alanine + 21 L-asparagine + 23 L-arginine + 29 L-threonine + 9 L-cysteine + 4 L-tryptophan + 15 L-methionine + 42 L-leucine + 45 L-valine + 33 L-isoleucine + 23 L-lysine + 13 L-proline + 17 L-histidine + 19 L-phenylalanine + 21 L-tyrosine  (cytoplasm)

5305. KLMA_30461_cycle_accumulation
   KLMA_30461_misf -> KLMA_30461_misf2  (endoplasmic reticulum)

5306. KLMA_30461 Mature
   KLMA_30461[Golgi] -> KLMA 30461 mature[Golgi]  (Golgi)

5307. KLMA_30461_mature_GLER3_final demand
   KLMA_30461_mature -> KLMA_30461_folding  (endoplasmic reticulum)

5308. KLMA_30468_ERAD2B
   KLMA_30468_misf -> KLMA_30468_misf_G1  (endoplasmic reticulum)

5309. KLMA_30468_ER no real function3
   KLMA_30468_misf_G1 -> KLMA_30468_misf_G2  (endoplasmic reticulum)

5310. KLMA_30468_ER no real function4
   KLMA_30468_misf_G2 -> KLMA_30468_misf_G3  (endoplasmic reticulum)

5311. KLMA 30468 GPImisfoldII
   KLMA_30468_misf_G3 -> KLMA_30468_misf_G4  (endoplasmic reticulum)

5312. KLMA_30468_Survaliancecplx formation of misfoled protein_Yos9p_Hrd3p_Hrd1p_Usa1p_Der1p
   KLMA_30468_misf_G4 -> KLMA_30468_misf_G5  (endoplasmic reticulum)

5313. KLMA 30468 ERAD sec Dsk2p Rad23p Uba1p complex
   KLMA 30468 misf G6 -> KLMA 30468 misfolding  (cytoplasm)

5314. KLMA_30468_degradation_misfolding_c
   KLMA 30468 misfolding -> KLMA 30468 subunit  (cytoplasm)

5315. r_KLMA_30468_subunit_degradation
   585 ATP + 585 H2O + KLMA 30468 subunit -> 585 H+ + 585 ADP + 585 phosphate + 20 L-glycine + 32 L-serine + 14 L-glutamate + 16 L-glutamine + 14 L-aspartate + 42 L-alanine + 27 L-asparagine + 23 L-arginine + 27 L-threonine + 5 L-cysteine + 12 L-tryptophan + 10 L-methionine + 58 L-leucine + 30 L-valine + 18 L-isoleucine + 31 L-lysine + 26 L-proline + 9 L-histidine + 19 L-phenylalanine + 18 L-tyrosine  (cytoplasm)

5316. KLMA_30468_cycle_accumulation
   KLMA_30468_misf -> KLMA_30468_misf2  (endoplasmic reticulum)

5317. KLMA_30468 Mature
   KLMA_30468[Golgi] -> KLMA 30468 mature[Golgi]  (Golgi)

5318. KLMA_30480_ERAD2B
   KLMA_30480_misf -> KLMA_30480_misf_G1  (endoplasmic reticulum)

5319. KLMA_30480_ER no real function3
   KLMA_30480_misf_G1 -> KLMA_30480_misf_G2  (endoplasmic reticulum)

5320. KLMA_30480_ER no real function4
   KLMA_30480_misf_G2 -> KLMA_30480_misf_G3  (endoplasmic reticulum)

5321. KLMA 30480 GPImisfoldII
   KLMA_30480_misf_G3 -> KLMA_30480_misf_G4  (endoplasmic reticulum)

5322. KLMA_30480_Survaliancecplx formation of misfoled protein_Yos9p_Hrd3p_Hrd1p_Usa1p_Der1p
   KLMA_30480_misf_G4 -> KLMA_30480_misf_G5  (endoplasmic reticulum)

5323. KLMA 30480 ERAD sec Dsk2p Rad23p Uba1p complex
   KLMA 30480 misf G6 -> KLMA 30480 misfolding  (cytoplasm)

5324. KLMA_30480_degradation_misfolding_c
   KLMA 30480 misfolding -> KLMA 30480 subunit  (cytoplasm)

5325. r_KLMA_30480_subunit_degradation
   579 ATP + 579 H2O + KLMA 30480 subunit -> 579 H+ + 579 ADP + 579 phosphate + 44 L-glycine + 34 L-serine + 24 L-glutamate + 12 L-glutamine + 19 L-aspartate + 35 L-alanine + 24 L-asparagine + 15 L-arginine + 20 L-threonine + 4 L-cysteine + 3 L-tryptophan + 6 L-methionine + 49 L-leucine + 35 L-valine + 25 L-isoleucine + 39 L-lysine + 21 L-proline + 6 L-histidine + 18 L-phenylalanine + 14 L-tyrosine  (cytoplasm)

5326. KLMA_30480_cycle_accumulation
   KLMA_30480_misf -> KLMA_30480_misf2  (endoplasmic reticulum)

5327. KLMA_30480 Mature
   KLMA_30480[Golgi] -> KLMA 30480 mature[Golgi]  (Golgi)

5328. KLMA 30485 GPI G6 OG M1 M9 ERAD2B
   KLMA_30485_GPI_G6_OG_M1_M9_misf -> KLMA_30485_GPI_G6_OG_M1_M9_misf_G1  (endoplasmic reticulum)

5329. KLMA 30485 GPI G6 OG M1 M9 sec Cue1p Ubc6p Ubc7p Hrd1p Hrd3p Der1p complex
   KLMA_30485_GPI_G6_OG_M1_M9_misf_G4 -> KLMA_30485_GPI_G6_OG_M1_M9_misf_G5  (endoplasmic reticulum)

5330. KLMA 30485 GPI G6 OG M1 M9 ERADM2 sec Cue1p Ubc6p Ubc7p Doa10p complex
   KLMA_30485_GPI_G6_OG_M1_M9_misf_G4 -> KLMA_30485_GPI_G6_OG_M1_M9_misf_G5  (endoplasmic reticulum)

5331. KLMA_30485_degradation_misfolding_c
   KLMA 30485 misfolding -> KLMA 30485 subunit  (cytoplasm)

5332. r_KLMA_30485_subunit_degradation
   781 ATP + 781 H2O + KLMA 30485 subunit -> 781 H+ + 781 ADP + 781 phosphate + 22 L-glycine + 36 L-serine + 27 L-glutamate + 22 L-glutamine + 36 L-aspartate + 32 L-alanine + 26 L-asparagine + 22 L-arginine + 39 L-threonine + 10 L-cysteine + 14 L-tryptophan + 22 L-methionine + 63 L-leucine + 42 L-valine + 46 L-isoleucine + 42 L-lysine + 18 L-proline + 14 L-histidine + 39 L-phenylalanine + 30 L-tyrosine  (cytoplasm)

5333. KLMA 30485 GPI G6 OG M1 M9 cycle accumulation
   KLMA_30485_GPI_G6_OG_M1_M9_misf -> KLMA_30485_GPI_G6_OG_M1_M9_misf2  (endoplasmic reticulum)

5334. KLMA 30485 GPI G6 OG M1 M8 GLNG Golgi N linked glycosylation I sec Och1p complex
   3 GDP-alpha-D-mannose[Golgi] + KLMA 30485 GPI G6 OG M1 M8[Golgi] -> 3 GDP[Golgi] + KLMA 30485 GPI G6 OG M1 M8 GNG G1[Golgi]  (Golgi)

5335. KLMA 30485 GPI G6 OG M1 M8 GLNG Golgi N linked glycosylation II sec MPOLI complex
   3 GDP-alpha-D-mannose[Golgi] + KLMA 30485 GPI G6 OG M1 M8 GNG G1[Golgi] -> 3 GDP[Golgi] + KLMA 30485 GPI G6 OG M1 M8 GNG G2[Golgi]  (Golgi)

5336. KLMA 30485 GPI G6 OG M1 M8 GLNG Golgi N linked glycosylation III sec MPoLII complex
   23.4 GDP-alpha-D-mannose[Golgi] + KLMA 30485 GPI G6 OG M1 M8 GNG G2[Golgi] -> 23.4 GDP[Golgi] + KLMA 30485 GPI G6 OG M1 M8 GNG G3[Golgi]  (Golgi)

5337. KLMA 30485 GPI G6 OG M1 M8 GLNG Golgi N linked glycosylation II sec Mnn1p Mnn2p Mnn5p complex
   3 GDP-alpha-D-mannose[Golgi] + KLMA 30485 GPI G6 OG M1 M8 GNG G3[Golgi] -> 3 GDP[Golgi] + KLMA 30485 GPI G6 OG M1 M8 GNG G4[Golgi]  (Golgi)

5338. KLMA 30485 GPI G6 OG M1 M8 GNG G4 GLOG Golgi O linked manosylation I sec Kre2p ktr1p ktr3p complex
   3 GDP-alpha-D-mannose[Golgi] + KLMA 30485 GPI G6 OG M1 M8 GNG G4[Golgi] -> 3 GDP[Golgi] + KLMA 30485 GPI G6 OG M1 M8 GNG G4 GOG G1[Golgi]  (Golgi)

5339. KLMA 30485 GPI G6 OG M1 M8 GNG G4 GLOG Golgi O linked manosylation II sec Mnn1p complex
   2 GDP-alpha-D-mannose[Golgi] + KLMA 30485 GPI G6 OG M1 M8 GNG G4 GOG G1[Golgi] -> 2 GDP[Golgi] + KLMA 30485 GPI G6 OG M1 M8 GNG G4 GOG G2[Golgi]  (Golgi)

5340. KLMA_30485_GPI_G6_OG_M1_M8_GNG_G4_GOG_G2 Mature
   KLMA 30485 GPI G6 OG M1 M8 GNG G4 GOG G2[Golgi] -> KLMA 30485 GPI G6 OG M1 M8 GNG G4 GOG G2 mature[Golgi]  (Golgi)

5341. KLMA_30497_ERAD2B
   KLMA_30497_misf -> KLMA_30497_misf_G1  (endoplasmic reticulum)

5342. KLMA_30497_ER no real function3
   KLMA_30497_misf_G1 -> KLMA_30497_misf_G2  (endoplasmic reticulum)

5343. KLMA_30497_ER no real function4
   KLMA_30497_misf_G2 -> KLMA_30497_misf_G3  (endoplasmic reticulum)

5344. KLMA 30497 GPImisfoldII
   KLMA_30497_misf_G3 -> KLMA_30497_misf_G4  (endoplasmic reticulum)

5345. KLMA_30497_Survaliancecplx formation of misfoled protein_Yos9p_Hrd3p_Hrd1p_Usa1p_Der1p
   KLMA_30497_misf_G4 -> KLMA_30497_misf_G5  (endoplasmic reticulum)

5346. KLMA 30497 ERAD sec Dsk2p Rad23p Uba1p complex
   KLMA 30497 misf G6 -> KLMA 30497 misfolding  (cytoplasm)

5347. KLMA_30497_degradation_misfolding_c
   KLMA 30497 misfolding -> KLMA 30497 subunit  (cytoplasm)

5348. r_KLMA_30497_subunit_degradation
   2355 ATP + 2355 H2O + KLMA 30497 subunit -> 2355 H+ + 2355 ADP + 2355 phosphate + 71 L-glycine + 177 L-serine + 80 L-glutamate + 50 L-glutamine + 91 L-aspartate + 67 L-alanine + 110 L-asparagine + 73 L-arginine + 102 L-threonine + 24 L-cysteine + 42 L-tryptophan + 52 L-methionine + 203 L-leucine + 103 L-valine + 158 L-isoleucine + 124 L-lysine + 55 L-proline + 41 L-histidine + 120 L-phenylalanine + 70 L-tyrosine  (cytoplasm)

5349. KLMA_30497_cycle_accumulation
   KLMA_30497_misf -> KLMA_30497_misf2  (endoplasmic reticulum)

5350. KLMA_30497 Mature
   KLMA_30497[Golgi] -> KLMA 30497 mature[Golgi]  (Golgi)

5351. KLMA 30505 M9 ERAD2B
   KLMA_30505_M9_misf -> KLMA_30505_M9_misf_G1  (endoplasmic reticulum)

5352. KLMA 30505 M9 GPImisfoldII
   KLMA_30505_M9_misf_G3 -> KLMA_30505_M9_misf_G4  (endoplasmic reticulum)

5353. KLMA 30505 M9 sec Cue1p Ubc6p Ubc7p Hrd1p Hrd3p Der1p complex
   KLMA_30505_M9_misf_G4 -> KLMA_30505_M9_misf_G5  (endoplasmic reticulum)

5354. KLMA 30505 M9 ERADM2 sec Cue1p Ubc6p Ubc7p Doa10p complex
   KLMA_30505_M9_misf_G4 -> KLMA_30505_M9_misf_G5  (endoplasmic reticulum)

5355. KLMA_30505_degradation_misfolding_c
   KLMA 30505 misfolding -> KLMA 30505 subunit  (cytoplasm)

5356. r_KLMA_30505_subunit_degradation
   679 ATP + 679 H2O + KLMA 30505 subunit -> 679 H+ + 679 ADP + 679 phosphate + 33 L-glycine + 45 L-serine + 28 L-glutamate + 9 L-glutamine + 40 L-aspartate + 37 L-alanine + 27 L-asparagine + 23 L-arginine + 45 L-threonine + 16 L-cysteine + 12 L-tryptophan + 8 L-methionine + 37 L-leucine + 31 L-valine + 31 L-isoleucine + 25 L-lysine + 23 L-proline + 18 L-histidine + 16 L-phenylalanine + 20 L-tyrosine  (cytoplasm)

5357. KLMA 30505 M9 cycle accumulation
   KLMA_30505_M9_misf -> KLMA_30505_M9_misf2  (endoplasmic reticulum)

5358. KLMA 30505 M8 GLNG Golgi N linked glycosylation I sec Och1p complex
   5 GDP-alpha-D-mannose[Golgi] + KLMA 30505 M8[Golgi] -> 5 GDP[Golgi] + KLMA 30505 M8 GNG G1[Golgi]  (Golgi)

5359. KLMA 30505 M8 GLNG Golgi N linked glycosylation II sec MPOLI complex
   5 GDP-alpha-D-mannose[Golgi] + KLMA 30505 M8 GNG G1[Golgi] -> 5 GDP[Golgi] + KLMA 30505 M8 GNG G2[Golgi]  (Golgi)

5360. KLMA 30505 M8 GLNG Golgi N linked glycosylation III sec MPoLII complex
   39 GDP-alpha-D-mannose[Golgi] + KLMA 30505 M8 GNG G2[Golgi] -> 39 GDP[Golgi] + KLMA 30505 M8 GNG G3[Golgi]  (Golgi)

5361. KLMA 30505 M8 GLNG Golgi N linked glycosylation II sec Mnn1p Mnn2p Mnn5p complex
   5 GDP-alpha-D-mannose[Golgi] + KLMA 30505 M8 GNG G3[Golgi] -> 5 GDP[Golgi] + KLMA 30505 M8 GNG G4[Golgi]  (Golgi)

5362. KLMA_30505_M8_GNG_G4 Mature
   KLMA 30505 M8 GNG G4[Golgi] -> KLMA 30505 M8 GNG G4 mature[Golgi]  (Golgi)

5363. KLMA_30505_M8_GNG_G4_mature_GLER3_final demand
   KLMA_30505_mature -> KLMA_30505_folding  (endoplasmic reticulum)

5364. KLMA_30509_ERAD2B
   KLMA_30509_misf -> KLMA_30509_misf_G1  (endoplasmic reticulum)

5365. KLMA_30509_ER no real function3
   KLMA_30509_misf_G1 -> KLMA_30509_misf_G2  (endoplasmic reticulum)

5366. KLMA_30509_ER no real function4
   KLMA_30509_misf_G2 -> KLMA_30509_misf_G3  (endoplasmic reticulum)

5367. KLMA 30509 GPImisfoldII
   KLMA_30509_misf_G3 -> KLMA_30509_misf_G4  (endoplasmic reticulum)

5368. KLMA_30509_Survaliancecplx formation of misfoled protein_Yos9p_Hrd3p_Hrd1p_Usa1p_Der1p
   KLMA_30509_misf_G4 -> KLMA_30509_misf_G5  (endoplasmic reticulum)

5369. KLMA 30509 ERAD sec Dsk2p Rad23p Uba1p complex
   KLMA 30509 misf G6 -> KLMA 30509 misfolding  (cytoplasm)

5370. KLMA_30509_degradation_misfolding_c
   KLMA 30509 misfolding -> KLMA 30509 subunit  (cytoplasm)

5371. r_KLMA_30509_subunit_degradation
   718 ATP + 718 H2O + KLMA 30509 subunit -> 718 H+ + 718 ADP + 718 phosphate + 45 L-glycine + 55 L-serine + 21 L-glutamate + 8 L-glutamine + 12 L-aspartate + 50 L-alanine + 25 L-asparagine + 12 L-arginine + 34 L-threonine + 17 L-cysteine + 14 L-tryptophan + 14 L-methionine + 55 L-leucine + 47 L-valine + 35 L-isoleucine + 22 L-lysine + 17 L-proline + 9 L-histidine + 43 L-phenylalanine + 19 L-tyrosine  (cytoplasm)

5372. KLMA_30509_cycle_accumulation
   KLMA_30509_misf -> KLMA_30509_misf2  (endoplasmic reticulum)

5373. KLMA_30509 Mature
   KLMA_30509[Golgi] -> KLMA 30509 mature[Golgi]  (Golgi)

5374. KLMA_30527 folding into m
   KLMA 30527 peptide -> KLMA 30527 folding  (mitochondrion)

5375. KLMA_30527 Misfolding
   KLMA 30527 folding -> KLMA 30527 misfolding  (mitochondrion)

5376. KLMA_30527 Misfolding
   KLMA 30527 misfolding -> KLMA 30527 subunit  (mitochondrion)

5377. KLMA_30530 folding into m
   KLMA 30530 peptide -> KLMA 30530 folding  (mitochondrion)

5378. KLMA_30530 Misfolding
   KLMA 30530 folding -> KLMA 30530 misfolding  (mitochondrion)

5379. KLMA_30530 Misfolding
   KLMA 30530 misfolding -> KLMA 30530 subunit  (mitochondrion)

5380. KLMA 30539 M9 ERAD2B
   KLMA_30539_M9_misf -> KLMA_30539_M9_misf_G1  (endoplasmic reticulum)

5381. KLMA 30539 M9 GPImisfoldII
   KLMA_30539_M9_misf_G3 -> KLMA_30539_M9_misf_G4  (endoplasmic reticulum)

5382. KLMA 30539 M9 sec Cue1p Ubc6p Ubc7p Hrd1p Hrd3p Der1p complex
   KLMA_30539_M9_misf_G4 -> KLMA_30539_M9_misf_G5  (endoplasmic reticulum)

5383. KLMA 30539 M9 ERADM2 sec Cue1p Ubc6p Ubc7p Doa10p complex
   KLMA_30539_M9_misf_G4 -> KLMA_30539_M9_misf_G5  (endoplasmic reticulum)

5384. KLMA_30539_degradation_misfolding_c
   KLMA 30539 misfolding -> KLMA 30539 subunit  (cytoplasm)

5385. r_KLMA_30539_subunit_degradation
   811 ATP + 811 H2O + KLMA 30539 subunit -> 811 H+ + 811 ADP + 811 phosphate + 24 L-glycine + 66 L-serine + 34 L-glutamate + 22 L-glutamine + 31 L-aspartate + 30 L-alanine + 35 L-asparagine + 25 L-arginine + 22 L-threonine + 5 L-cysteine + 15 L-tryptophan + 14 L-methionine + 84 L-leucine + 46 L-valine + 35 L-isoleucine + 29 L-lysine + 16 L-proline + 16 L-histidine + 51 L-phenylalanine + 25 L-tyrosine  (cytoplasm)

5386. KLMA 30539 M9 cycle accumulation
   KLMA_30539_M9_misf -> KLMA_30539_M9_misf2  (endoplasmic reticulum)

5387. KLMA 30539 M8 GLNG Golgi N linked glycosylation I sec Och1p complex
   6 GDP-alpha-D-mannose[Golgi] + KLMA 30539 M8[Golgi] -> 6 GDP[Golgi] + KLMA 30539 M8 GNG G1[Golgi]  (Golgi)

5388. KLMA 30539 M8 GLNG Golgi N linked glycosylation II sec MPOLI complex
   6 GDP-alpha-D-mannose[Golgi] + KLMA 30539 M8 GNG G1[Golgi] -> 6 GDP[Golgi] + KLMA 30539 M8 GNG G2[Golgi]  (Golgi)

5389. KLMA 30539 M8 GLNG Golgi N linked glycosylation III sec MPoLII complex
   46.8 GDP-alpha-D-mannose[Golgi] + KLMA 30539 M8 GNG G2[Golgi] -> 46.8 GDP[Golgi] + KLMA 30539 M8 GNG G3[Golgi]  (Golgi)

5390. KLMA 30539 M8 GLNG Golgi N linked glycosylation II sec Mnn1p Mnn2p Mnn5p complex
   6 GDP-alpha-D-mannose[Golgi] + KLMA 30539 M8 GNG G3[Golgi] -> 6 GDP[Golgi] + KLMA 30539 M8 GNG G4[Golgi]  (Golgi)

5391. KLMA_30539_M8_GNG_G4 Mature
   KLMA 30539 M8 GNG G4[Golgi] -> KLMA 30539 M8 GNG G4 mature[Golgi]  (Golgi)

5392. KLMA_30539_M8_GNG_G4_mature_GLER3_final demand
   KLMA_30539_mature -> KLMA_30539_folding  (endoplasmic reticulum)

5393. KLMA 30545 M9 ERAD2B
   KLMA_30545_M9_misf -> KLMA_30545_M9_misf_G1  (endoplasmic reticulum)

5394. KLMA 30545 M9 GPImisfoldII
   KLMA_30545_M9_misf_G3 -> KLMA_30545_M9_misf_G4  (endoplasmic reticulum)

5395. KLMA_30545_M9_Survaliancecplx formation of misfoled protein_Yos9p_Hrd3p_Hrd1p_Usa1p_Der1p
   KLMA_30545_M9_misf_G4 -> KLMA_30545_M9_misf_G5  (endoplasmic reticulum)

5396. KLMA_30545_degradation_misfolding_c
   KLMA 30545 misfolding -> KLMA 30545 subunit  (cytoplasm)

5397. r_KLMA_30545_subunit_degradation
   473 ATP + 473 H2O + KLMA 30545 subunit -> 473 H+ + 473 ADP + 473 phosphate + 27 L-glycine + 21 L-serine + 22 L-glutamate + 16 L-glutamine + 19 L-aspartate + 16 L-alanine + 30 L-asparagine + 11 L-arginine + 18 L-threonine + 9 L-cysteine + 8 L-methionine + 44 L-leucine + 24 L-valine + 27 L-isoleucine + 25 L-lysine + 12 L-proline + 7 L-histidine + 16 L-phenylalanine + 13 L-tyrosine  (cytoplasm)

5398. KLMA 30545 M9 cycle accumulation
   KLMA_30545_M9_misf -> KLMA_30545_M9_misf2  (endoplasmic reticulum)

5399. KLMA 30545 M8 GLNG Golgi N linked glycosylation I sec Och1p complex
   5 GDP-alpha-D-mannose[Golgi] + KLMA 30545 M8[Golgi] -> 5 GDP[Golgi] + KLMA 30545 M8 GNG G1[Golgi]  (Golgi)

5400. KLMA 30545 M8 GLNG Golgi N linked glycosylation II sec MPOLI complex
   5 GDP-alpha-D-mannose[Golgi] + KLMA 30545 M8 GNG G1[Golgi] -> 5 GDP[Golgi] + KLMA 30545 M8 GNG G2[Golgi]  (Golgi)

5401. KLMA 30545 M8 GLNG Golgi N linked glycosylation III sec MPoLII complex
   39 GDP-alpha-D-mannose[Golgi] + KLMA 30545 M8 GNG G2[Golgi] -> 39 GDP[Golgi] + KLMA 30545 M8 GNG G3[Golgi]  (Golgi)

5402. KLMA 30545 M8 GLNG Golgi N linked glycosylation II sec Mnn1p Mnn2p Mnn5p complex
   5 GDP-alpha-D-mannose[Golgi] + KLMA 30545 M8 GNG G3[Golgi] -> 5 GDP[Golgi] + KLMA 30545 M8 GNG G4[Golgi]  (Golgi)

5403. KLMA_30545_M8_GNG_G4 Mature
   KLMA 30545 M8 GNG G4[Golgi] -> KLMA 30545 M8 GNG G4 mature[Golgi]  (Golgi)

5404. KLMA_30583_ERAD2B
   KLMA_30583_misf -> KLMA_30583_misf_G1  (endoplasmic reticulum)

5405. KLMA_30583_ER no real function3
   KLMA_30583_misf_G1 -> KLMA_30583_misf_G2  (endoplasmic reticulum)

5406. KLMA_30583_ER no real function4
   KLMA_30583_misf_G2 -> KLMA_30583_misf_G3  (endoplasmic reticulum)

5407. KLMA 30583 GPImisfoldII
   KLMA_30583_misf_G3 -> KLMA_30583_misf_G4  (endoplasmic reticulum)

5408. KLMA_30583_Survaliancecplx formation of misfoled protein_Yos9p_Hrd3p_Hrd1p_Usa1p_Der1p
   KLMA_30583_misf_G4 -> KLMA_30583_misf_G5  (endoplasmic reticulum)

5409. KLMA 30583 ERAD sec Dsk2p Rad23p Uba1p complex
   KLMA 30583 misf G6 -> KLMA 30583 misfolding  (cytoplasm)

5410. KLMA_30583_degradation_misfolding_c
   KLMA 30583 misfolding -> KLMA 30583 subunit  (cytoplasm)